Sterol biosynthesis in Saccharomyces cerevisiae
Subsystem of Lahtvee2016 - Automatically generated model for S. cerevisiae - osmo600_3 (BioModels MODEL1511100017), a genome-scale metabolic model of Saccharomyces cerevisiae. It holds 30 reactions.

1. Mevalonate kinase (r1139), EC 2.7.1.36
   ATP + (R)-mevalonate => ADP + (R)-5-phosphomevalonate  (cytosol)

2. Phosphomevalonate kinase (r1140), EC 2.7.4.2
   ATP + (R)-5-phosphomevalonate => ADP + (R)-5-diphosphomevalonate  (cytosol)

3. Diphosphomevalonate decarboxylase (r1141), EC 4.1.1.33
   ATP + (R)-5-diphosphomevalonate => ADP + isopentenyl diphosphate + CO2 + phosphate  (cytosol)

4. Dimethylallyltranstransferase (r1143), EC 2.5.1.1
   isopentenyl diphosphate + dimethylallyl diphosphate => geranyl diphosphate + diphosphate  (cytosol)

5. Geranyltranstransferase (r1144), EC 2.5.1.10
   geranyl diphosphate + isopentenyl diphosphate => 2-trans,6-trans-farnesyl diphosphate + diphosphate  (cytosol)

6. Squalene synthetase (ERG9_1_OLD), EC 2.5.1.21
   2 2-trans,6-trans-farnesyl diphosphate => presqualene diphosphate + diphosphate  (cytosol)

7. Squalene synthetase (ERG9_2_OLD), EC 2.5.1.21
   NADPH + presqualene diphosphate => NADP(+) + squalene + diphosphate  (cytosol)

8. 3-hydroxy-3-methylglutaryl-coenzyme A reductase 1 (r1138), EC 1.1.1.34
   2 NADP(+) + coenzyme A + (R)-mevalonate <=> 2 NADPH + (S)-3-hydroxy-3-methylglutaryl-CoA  (cytosol)

9. Hydroxymethylglutaryl-CoA synthase (r1137), EC 2.3.3.10
   coenzyme A + (S)-3-hydroxy-3-methylglutaryl-CoA <=> acetyl-CoA + acetoacetyl-CoA + H2O  (cytosol)

10. Squalene monooxygenase (ERG1_OLD), EC 1.14.13.132
   NADPH + squalene + O2 => NADP(+) + (S)-2,3-epoxysqualene + H2O  (cytosol)

11. Lanosterol synthase (r1128), EC 5.4.99.7
   (S)-2,3-epoxysqualene => lanosterol  (cytosol)

12. Cytochrome P450 51 (r1133), EC 1.14.13.70
   3 NADPH + lanosterol + 3 O2 => 3 NADP(+) + 4,4-dimethylcholesta-8,14,24-trienol + formate + 4 H2O  (cytosol)

13. C-14 sterol reductase (ERG24_OLD), EC 1.3.1.70
   NADPH + 4,4-dimethylcholesta-8,14,24-trienol => NADP(+) + 4,4-dimethylzymosterol  (cytosol)

14. C-4 methylsterol oxidase (ERG25_1_OLD), EC 1.14.13.72
   4,4-dimethylzymosterol + 3 O2 => intermediate methylzymosterol I  (cytosol)

15. Sterol-4-alpha-carboxylate 3-dehydrogenase, decarboxylating (ERG26_1_OLD), EC 1.1.1.170
   intermediate methylzymosterol I => CO2 + intermediate methylzymosterol II  (cytosol)

16. 3-keto-steroid reductase (ERG27_1_OLD), EC 1.1.1.270
   NADPH + intermediate methylzymosterol II => NADP(+) + 4alpha-methylzymosterol  (cytosol)

17. C-4 methylsterol oxidase (ERG25_2_OLD), EC 1.14.13.72
   4alpha-methylzymosterol + 3 O2 => intermediate zymosterol I  (cytosol)

18. Sterol-4-alpha-carboxylate 3-dehydrogenase, decarboxylating (ERG26_2_OLD), EC 1.1.1.170
   intermediate zymosterol I => CO2 + intermediate zymosterol II  (cytosol)

19. 3-keto-steroid reductase (ERG27_2_OLD), EC 1.1.1.270
   NADPH + intermediate zymosterol II => NADP(+) + zymosterol  (cytosol)

20. Sterol 24-C-methyltransferase (r1129), EC 2.1.1.41
   S-adenosyl-L-methionine + zymosterol => S-adenosyl-L-homocysteine + fecosterol  (cytosol)

21. C-8 sterol isomerase (ERG2_OLD), EC 5.-.-.-
   fecosterol => episterol  (cytosol)

22. C-5 sterol desaturase (r1130), EC 1.3.3.-
   NADPH + episterol + O2 => NADP(+) + 2 H2O + 5,7,24(28)-ergostatrienol  (cytosol)

23. Cytochrome P450 61 (ERG5_OLD), EC 1.14.14.-
   NADPH + 5,7,24(28)-ergostatrienol => NADP(+) + ergosta-5,7,22,24(28)-tetraen-3beta-ol  (cytosol)

24. Delta(24(24(1)))-sterol reductase (ERG4_OLD), EC 1.3.1.71
   NADPH + ergosta-5,7,22,24(28)-tetraen-3beta-ol => NADP(+) + ergosterol  (cytosol)

25. Sterol O-acyltransferase (ARE1_OLD), EC 2.3.1.26
   ergosterol + acyl CoAs => coenzyme A + ergosterol-ester  (cytosol)

26. Sterol esterase (YEH1_OLD), EC 3.1.1.13
   H2O + ergosterol-ester => ergosterol + acyl acids  (cytosol)

27. Isopentenyl-diphosphate Delta-isomerase (r1142), EC 5.3.3.2
   isopentenyl diphosphate <=> dimethylallyl diphosphate  (cytosol)

28. Mevalonate kinase (ERG12_2_OLD), EC 2.7.1.36
   (R)-mevalonate + CTP => (R)-5-phosphomevalonate + CDP  (cytosol)

29. Mevalonate kinase (ERG12_3_OLD), EC 2.7.1.36
   GTP + (R)-mevalonate => GDP + (R)-5-phosphomevalonate  (cytosol)

30. Mevalonate kinase (ERG12_4_OLD), EC 2.7.1.36
   (R)-mevalonate + UTP => (R)-5-phosphomevalonate + UDP  (cytosol)